Organism: Homo sapiens

Pathways:
Cardiolipin Biosynthesis CL(a-13:0/i-18:0/i-13:0/i-14:0) (SMP47323); Cardiolipin Biosynthesis CL(a-13:0/i-18:0/i-13:0/i-15:0) (SMP47324); Cardiolipin Biosynthesis CL(a-13:0/i-18:0/i-13:0/i-16:0) (SMP47325); Cardiolipin Biosynthesis CL(a-13:0/i-18:0/i-13:0/i-17:0) (SMP47326); Cardiolipin Biosynthesis CL(a-13:0/i-18:0/i-13:0/i-18:0) (SMP47327); Cardiolipin Biosynthesis CL(a-13:0/i-18:0/i-13:0/i-19:0) (SMP47328); Cardiolipin Biosynthesis CL(a-13:0/i-18:0/i-13:0/i-20:0) (SMP47329); Cardiolipin Biosynthesis CL(a-13:0/i-18:0/i-13:0/i-21:0) (SMP47330); Cardiolipin Biosynthesis CL(a-13:0/i-18:0/i-13:0/i-22:0) (SMP47331); Cardiolipin Biosynthesis CL(a-13:0/i-18:0/i-13:0/i-24:0) (SMP47332); Cardiolipin Biosynthesis CL(a-13:0/i-18:0/i-14:0/18:2(9Z,11Z)) (SMP47333); Cardiolipin Biosynthesis CL(a-13:0/i-18:0/i-14:0/a-13:0) (SMP47334); Cardiolipin Biosynthesis CL(a-13:0/i-18:0/i-14:0/a-15:0) (SMP47335); Cardiolipin Biosynthesis CL(a-13:0/i-18:0/i-14:0/a-17:0) (SMP47336); Cardiolipin Biosynthesis CL(a-13:0/i-18:0/i-14:0/a-21:0) (SMP47337); Cardiolipin Biosynthesis CL(a-13:0/i-18:0/i-14:0/a-25:0) (SMP47338); Cardiolipin Biosynthesis CL(a-13:0/i-18:0/i-14:0/i-12:0) (SMP47339); Cardiolipin Biosynthesis CL(a-13:0/i-18:0/i-14:0/i-13:0) (SMP47340); Cardiolipin Biosynthesis CL(a-13:0/i-18:0/i-14:0/i-14:0) (SMP47341); Cardiolipin Biosynthesis CL(a-13:0/i-18:0/i-14:0/i-15:0) (SMP47342); Cardiolipin Biosynthesis CL(a-13:0/i-18:0/i-14:0/i-16:0) (SMP47343); Cardiolipin Biosynthesis CL(a-13:0/i-18:0/i-14:0/i-17:0) (SMP47344); Cardiolipin Biosynthesis CL(a-13:0/i-18:0/i-14:0/i-18:0) (SMP47345); Cardiolipin Biosynthesis CL(a-13:0/i-18:0/i-14:0/i-19:0) (SMP47346); Cardiolipin Biosynthesis CL(a-13:0/i-18:0/i-14:0/i-20:0) (SMP47347); Cardiolipin Biosynthesis CL(a-13:0/i-18:0/i-14:0/i-21:0) (SMP47348); Cardiolipin Biosynthesis CL(a-13:0/i-18:0/i-14:0/i-22:0) (SMP47349); Cardiolipin Biosynthesis CL(a-13:0/i-18:0/i-14:0/i-24:0) (SMP47350); Cardiolipin Biosynthesis CL(a-13:0/i-18:0/i-15:0/18:2(9Z,11Z)) (SMP47351); Cardiolipin Biosynthesis CL(a-13:0/i-18:0/i-15:0/a-13:0) (SMP47352); Cardiolipin Biosynthesis CL(a-13:0/i-18:0/i-15:0/a-15:0) (SMP47353); Cardiolipin Biosynthesis CL(a-13:0/i-18:0/i-15:0/a-17:0) (SMP47354); Cardiolipin Biosynthesis CL(a-13:0/i-18:0/i-15:0/a-21:0) (SMP47355); Cardiolipin Biosynthesis CL(a-13:0/i-18:0/i-15:0/a-25:0) (SMP47356); Cardiolipin Biosynthesis CL(a-13:0/i-18:0/i-15:0/i-12:0) (SMP47357); Cardiolipin Biosynthesis CL(a-13:0/i-18:0/i-15:0/i-13:0) (SMP47358); Cardiolipin Biosynthesis CL(a-13:0/i-18:0/i-15:0/i-14:0) (SMP47359); Cardiolipin Biosynthesis CL(a-13:0/i-18:0/i-15:0/i-15:0) (SMP47360); Cardiolipin Biosynthesis CL(a-13:0/i-18:0/i-15:0/i-16:0) (SMP47361); Cardiolipin Biosynthesis CL(a-13:0/i-18:0/i-15:0/i-17:0) (SMP47362); Cardiolipin Biosynthesis CL(a-13:0/i-18:0/i-15:0/i-18:0) (SMP47363); Cardiolipin Biosynthesis CL(a-13:0/i-18:0/i-15:0/i-19:0) (SMP47364); Cardiolipin Biosynthesis CL(a-13:0/i-18:0/i-15:0/i-20:0) (SMP47365); Cardiolipin Biosynthesis CL(a-13:0/i-18:0/i-15:0/i-21:0) (SMP47366); Cardiolipin Biosynthesis CL(a-13:0/i-18:0/i-15:0/i-22:0) (SMP47367); Cardiolipin Biosynthesis CL(a-13:0/i-18:0/i-15:0/i-24:0) (SMP47368); Cardiolipin Biosynthesis CL(a-13:0/i-18:0/i-16:0/18:2(9Z,11Z)) (SMP47369); Cardiolipin Biosynthesis CL(a-13:0/i-18:0/i-16:0/a-13:0) (SMP47370); Cardiolipin Biosynthesis CL(a-13:0/i-18:0/i-16:0/a-15:0) (SMP47371); Cardiolipin Biosynthesis CL(a-13:0/i-18:0/i-16:0/a-17:0) (SMP47372); Cardiolipin Biosynthesis CL(a-13:0/i-18:0/i-16:0/a-21:0) (SMP47373); Cardiolipin Biosynthesis CL(a-13:0/i-18:0/i-16:0/a-25:0) (SMP47374); Cardiolipin Biosynthesis CL(a-13:0/i-18:0/i-16:0/i-12:0) (SMP47375); Cardiolipin Biosynthesis CL(a-13:0/i-18:0/i-16:0/i-13:0) (SMP47376); Cardiolipin Biosynthesis CL(a-13:0/i-18:0/i-16:0/i-14:0) (SMP47377); Cardiolipin Biosynthesis CL(a-13:0/i-18:0/i-16:0/i-15:0) (SMP47378); Cardiolipin Biosynthesis CL(a-13:0/i-18:0/i-16:0/i-16:0) (SMP47379); Cardiolipin Biosynthesis CL(a-13:0/i-18:0/i-16:0/i-17:0) (SMP47380); Cardiolipin Biosynthesis CL(a-13:0/i-18:0/i-16:0/i-18:0) (SMP47381); Cardiolipin Biosynthesis CL(a-13:0/i-18:0/i-16:0/i-19:0) (SMP47382); Cardiolipin Biosynthesis CL(a-13:0/i-18:0/i-16:0/i-20:0) (SMP47383); Cardiolipin Biosynthesis CL(a-13:0/i-18:0/i-16:0/i-21:0) (SMP47384); Cardiolipin Biosynthesis CL(a-13:0/i-18:0/i-16:0/i-22:0) (SMP47385); Cardiolipin Biosynthesis CL(a-13:0/i-18:0/i-16:0/i-24:0) (SMP47386); Cardiolipin Biosynthesis CL(a-13:0/i-18:0/i-17:0/18:2(9Z,11Z)) (SMP47387); Cardiolipin Biosynthesis CL(a-13:0/i-18:0/i-17:0/a-13:0) (SMP47388); Cardiolipin Biosynthesis CL(a-13:0/i-18:0/i-17:0/a-15:0) (SMP47389); Cardiolipin Biosynthesis CL(a-13:0/i-18:0/i-17:0/a-17:0) (SMP47390); Cardiolipin Biosynthesis CL(a-13:0/i-18:0/i-17:0/a-21:0) (SMP47391); Cardiolipin Biosynthesis CL(a-13:0/i-18:0/i-17:0/a-25:0) (SMP47392); Cardiolipin Biosynthesis CL(a-13:0/i-18:0/i-17:0/i-12:0) (SMP47393); Cardiolipin Biosynthesis CL(a-13:0/i-18:0/i-17:0/i-13:0) (SMP47394); Cardiolipin Biosynthesis CL(a-13:0/i-18:0/i-17:0/i-14:0) (SMP47395); Cardiolipin Biosynthesis CL(a-13:0/i-18:0/i-17:0/i-15:0) (SMP47396); Cardiolipin Biosynthesis CL(a-13:0/i-18:0/i-17:0/i-16:0) (SMP47397); Cardiolipin Biosynthesis CL(a-13:0/i-18:0/i-17:0/i-17:0) (SMP47398); Cardiolipin Biosynthesis CL(a-13:0/i-18:0/i-17:0/i-18:0) (SMP47399); Cardiolipin Biosynthesis CL(a-13:0/i-18:0/i-17:0/i-19:0) (SMP47400); Cardiolipin Biosynthesis CL(a-13:0/i-18:0/i-17:0/i-20:0) (SMP47401); Cardiolipin Biosynthesis CL(a-13:0/i-18:0/i-17:0/i-21:0) (SMP47402); Cardiolipin Biosynthesis CL(a-13:0/i-18:0/i-17:0/i-22:0) (SMP47403); Cardiolipin Biosynthesis CL(a-13:0/i-18:0/i-17:0/i-24:0) (SMP47404); Cardiolipin Biosynthesis CL(a-13:0/i-18:0/i-18:0/18:2(9Z,11Z)) (SMP47405); Cardiolipin Biosynthesis CL(a-13:0/i-18:0/i-18:0/a-13:0) (SMP47406); Cardiolipin Biosynthesis CL(a-13:0/i-18:0/i-18:0/a-15:0) (SMP47407); Cardiolipin Biosynthesis CL(a-13:0/i-18:0/i-18:0/a-17:0) (SMP47408); Cardiolipin Biosynthesis CL(a-13:0/i-18:0/i-18:0/a-21:0) (SMP47409); Cardiolipin Biosynthesis CL(a-13:0/i-18:0/i-18:0/a-25:0) (SMP47410); Cardiolipin Biosynthesis CL(a-13:0/i-18:0/i-18:0/i-12:0) (SMP47411); Cardiolipin Biosynthesis CL(a-13:0/i-18:0/i-18:0/i-13:0) (SMP47412); Cardiolipin Biosynthesis CL(a-13:0/i-18:0/i-18:0/i-14:0) (SMP47413); Cardiolipin Biosynthesis CL(a-13:0/i-18:0/i-18:0/i-15:0) (SMP47414); Cardiolipin Biosynthesis CL(a-13:0/i-18:0/i-18:0/i-16:0) (SMP47415); Cardiolipin Biosynthesis CL(a-13:0/i-18:0/i-18:0/i-17:0) (SMP47416); Cardiolipin Biosynthesis CL(a-13:0/i-18:0/i-18:0/i-18:0) (SMP47417); Cardiolipin Biosynthesis CL(a-13:0/i-18:0/i-18:0/i-19:0) (SMP47418); Cardiolipin Biosynthesis CL(a-13:0/i-18:0/i-18:0/i-20:0) (SMP47419); Cardiolipin Biosynthesis CL(a-13:0/i-18:0/i-18:0/i-21:0) (SMP47420); Cardiolipin Biosynthesis CL(a-13:0/i-18:0/i-18:0/i-22:0) (SMP47421); Cardiolipin Biosynthesis CL(a-13:0/i-18:0/i-18:0/i-24:0) (SMP47422); Cardiolipin Biosynthesis CL(a-13:0/i-18:0/i-19:0/18:2(9Z,11Z)) (SMP47423); Cardiolipin Biosynthesis CL(a-13:0/i-18:0/i-19:0/a-13:0) (SMP47424); Cardiolipin Biosynthesis CL(a-13:0/i-18:0/i-19:0/a-15:0) (SMP47425); Cardiolipin Biosynthesis CL(a-13:0/i-18:0/i-19:0/a-17:0) (SMP47426); Cardiolipin Biosynthesis CL(a-13:0/i-18:0/i-19:0/a-21:0) (SMP47427); Cardiolipin Biosynthesis CL(a-13:0/i-18:0/i-19:0/a-25:0) (SMP47428); Cardiolipin Biosynthesis CL(a-13:0/i-18:0/i-19:0/i-12:0) (SMP47429); Cardiolipin Biosynthesis CL(a-13:0/i-18:0/i-19:0/i-13:0) (SMP47430); Cardiolipin Biosynthesis CL(a-13:0/i-18:0/i-19:0/i-14:0) (SMP47431); Cardiolipin Biosynthesis CL(a-13:0/i-18:0/i-19:0/i-15:0) (SMP47432); Cardiolipin Biosynthesis CL(a-13:0/i-18:0/i-19:0/i-16:0) (SMP47433); Cardiolipin Biosynthesis CL(a-13:0/i-18:0/i-19:0/i-17:0) (SMP47434); Cardiolipin Biosynthesis CL(a-13:0/i-18:0/i-19:0/i-18:0) (SMP47435); Cardiolipin Biosynthesis CL(a-13:0/i-18:0/i-19:0/i-19:0) (SMP47436); Cardiolipin Biosynthesis CL(a-13:0/i-18:0/i-19:0/i-20:0) (SMP47437); Cardiolipin Biosynthesis CL(a-13:0/i-18:0/i-19:0/i-21:0) (SMP47438); Cardiolipin Biosynthesis CL(a-13:0/i-18:0/i-19:0/i-22:0) (SMP47439); Cardiolipin Biosynthesis CL(a-13:0/i-18:0/i-19:0/i-24:0) (SMP47440); Cardiolipin Biosynthesis CL(a-13:0/i-18:0/i-20:0/18:2(9Z,11Z)) (SMP47441); Cardiolipin Biosynthesis CL(a-13:0/i-18:0/i-20:0/a-13:0) (SMP47442); Cardiolipin Biosynthesis CL(a-13:0/i-18:0/i-20:0/a-15:0) (SMP47443); Cardiolipin Biosynthesis CL(a-13:0/i-18:0/i-20:0/a-17:0) (SMP47444); Cardiolipin Biosynthesis CL(a-13:0/i-18:0/i-20:0/a-21:0) (SMP47445); Cardiolipin Biosynthesis CL(a-13:0/i-18:0/i-20:0/a-25:0) (SMP47446); Cardiolipin Biosynthesis CL(a-13:0/i-18:0/i-20:0/i-12:0) (SMP47447); Cardiolipin Biosynthesis CL(a-13:0/i-18:0/i-20:0/i-13:0) (SMP47448); Cardiolipin Biosynthesis CL(a-13:0/i-18:0/i-20:0/i-14:0) (SMP47449); Cardiolipin Biosynthesis CL(a-13:0/i-18:0/i-20:0/i-15:0) (SMP47450); Cardiolipin Biosynthesis CL(a-13:0/i-18:0/i-20:0/i-16:0) (SMP47451); Cardiolipin Biosynthesis CL(a-13:0/i-18:0/i-20:0/i-17:0) (SMP47452); Cardiolipin Biosynthesis CL(a-13:0/i-18:0/i-20:0/i-18:0) (SMP47453); Cardiolipin Biosynthesis CL(a-13:0/i-18:0/i-20:0/i-19:0) (SMP47454); Cardiolipin Biosynthesis CL(a-13:0/i-18:0/i-20:0/i-20:0) (SMP47455); Cardiolipin Biosynthesis CL(a-13:0/i-18:0/i-20:0/i-21:0) (SMP47456); Cardiolipin Biosynthesis CL(a-13:0/i-18:0/i-20:0/i-22:0) (SMP47457); Cardiolipin Biosynthesis CL(a-13:0/i-18:0/i-20:0/i-24:0) (SMP47458); Cardiolipin Biosynthesis CL(a-13:0/i-18:0/i-21:0/18:2(9Z,11Z)) (SMP47459); Cardiolipin Biosynthesis CL(a-13:0/i-18:0/i-21:0/a-13:0) (SMP47460); Cardiolipin Biosynthesis CL(a-13:0/i-18:0/i-21:0/a-15:0) (SMP47461); Cardiolipin Biosynthesis CL(a-13:0/i-18:0/i-21:0/a-17:0) (SMP47462); Cardiolipin Biosynthesis CL(a-13:0/i-18:0/i-21:0/a-21:0) (SMP47463); Cardiolipin Biosynthesis CL(a-13:0/i-18:0/i-21:0/a-25:0) (SMP47464); Cardiolipin Biosynthesis CL(a-13:0/i-18:0/i-21:0/i-12:0) (SMP47465); Cardiolipin Biosynthesis CL(a-13:0/i-18:0/i-21:0/i-13:0) (SMP47466); Cardiolipin Biosynthesis CL(a-13:0/i-18:0/i-21:0/i-14:0) (SMP47467); Cardiolipin Biosynthesis CL(a-13:0/i-18:0/i-21:0/i-15:0) (SMP47468); Cardiolipin Biosynthesis CL(a-13:0/i-18:0/i-21:0/i-16:0) (SMP47469); Cardiolipin Biosynthesis CL(a-13:0/i-18:0/i-21:0/i-17:0) (SMP47470); Cardiolipin Biosynthesis CL(a-13:0/i-18:0/i-21:0/i-18:0) (SMP47471); Cardiolipin Biosynthesis CL(a-13:0/i-18:0/i-21:0/i-19:0) (SMP47472); Cardiolipin Biosynthesis CL(a-13:0/i-18:0/i-21:0/i-20:0) (SMP47473); Cardiolipin Biosynthesis CL(a-13:0/i-18:0/i-21:0/i-21:0) (SMP47474); Cardiolipin Biosynthesis CL(a-13:0/i-18:0/i-21:0/i-22:0) (SMP47475); Cardiolipin Biosynthesis CL(a-13:0/i-18:0/i-21:0/i-24:0) (SMP47476); Cardiolipin Biosynthesis CL(a-13:0/i-18:0/i-22:0/18:2(9Z,11Z)) (SMP47477); Cardiolipin Biosynthesis CL(a-13:0/i-18:0/i-22:0/a-13:0) (SMP47478); Cardiolipin Biosynthesis CL(a-13:0/i-18:0/i-22:0/a-15:0) (SMP47479); Cardiolipin Biosynthesis CL(a-13:0/i-18:0/i-22:0/a-17:0) (SMP47480); Cardiolipin Biosynthesis CL(a-13:0/i-18:0/i-22:0/a-21:0) (SMP47481); Cardiolipin Biosynthesis CL(a-13:0/i-18:0/i-22:0/a-25:0) (SMP47482); Cardiolipin Biosynthesis CL(a-13:0/i-18:0/i-22:0/i-12:0) (SMP47483); Cardiolipin Biosynthesis CL(a-13:0/i-18:0/i-22:0/i-13:0) (SMP47484); Cardiolipin Biosynthesis CL(a-13:0/i-18:0/i-22:0/i-14:0) (SMP47485); Cardiolipin Biosynthesis CL(a-13:0/i-18:0/i-22:0/i-15:0) (SMP47486); Cardiolipin Biosynthesis CL(a-13:0/i-18:0/i-22:0/i-16:0) (SMP47487); Cardiolipin Biosynthesis CL(a-13:0/i-18:0/i-22:0/i-17:0) (SMP47488); Cardiolipin Biosynthesis CL(a-13:0/i-18:0/i-22:0/i-18:0) (SMP47489); Cardiolipin Biosynthesis CL(a-13:0/i-18:0/i-22:0/i-19:0) (SMP47490); Cardiolipin Biosynthesis CL(a-13:0/i-18:0/i-22:0/i-20:0) (SMP47491); Cardiolipin Biosynthesis CL(a-13:0/i-18:0/i-22:0/i-21:0) (SMP47492); Cardiolipin Biosynthesis CL(a-13:0/i-18:0/i-22:0/i-22:0) (SMP47493); Cardiolipin Biosynthesis CL(a-13:0/i-18:0/i-22:0/i-24:0) (SMP47494); Cardiolipin Biosynthesis CL(a-13:0/i-18:0/i-24:0/18:2(9Z,11Z)) (SMP47495); Cardiolipin Biosynthesis CL(a-13:0/i-18:0/i-24:0/a-13:0) (SMP47496); Cardiolipin Biosynthesis CL(a-13:0/i-18:0/i-24:0/a-15:0) (SMP47497); Cardiolipin Biosynthesis CL(a-13:0/i-18:0/i-24:0/a-17:0) (SMP47498); Cardiolipin Biosynthesis CL(a-13:0/i-18:0/i-24:0/a-21:0) (SMP47499); Cardiolipin Biosynthesis CL(a-13:0/i-18:0/i-24:0/a-25:0) (SMP47500); Cardiolipin Biosynthesis CL(a-13:0/i-18:0/i-24:0/i-12:0) (SMP47501); Cardiolipin Biosynthesis CL(a-13:0/i-18:0/i-24:0/i-13:0) (SMP47502); Cardiolipin Biosynthesis CL(a-13:0/i-18:0/i-24:0/i-14:0) (SMP47503); Cardiolipin Biosynthesis CL(a-13:0/i-18:0/i-24:0/i-15:0) (SMP47504); Cardiolipin Biosynthesis CL(a-13:0/i-18:0/i-24:0/i-16:0) (SMP47505); Cardiolipin Biosynthesis CL(a-13:0/i-18:0/i-24:0/i-17:0) (SMP47506); Cardiolipin Biosynthesis CL(a-13:0/i-18:0/i-24:0/i-18:0) (SMP47507); Cardiolipin Biosynthesis CL(a-13:0/i-18:0/i-24:0/i-19:0) (SMP47508); Cardiolipin Biosynthesis CL(a-13:0/i-18:0/i-24:0/i-20:0) (SMP47509); Cardiolipin Biosynthesis CL(a-13:0/i-18:0/i-24:0/i-21:0) (SMP47510); Cardiolipin Biosynthesis CL(a-13:0/i-18:0/i-24:0/i-22:0) (SMP47511); Cardiolipin Biosynthesis CL(a-13:0/i-18:0/i-24:0/i-24:0) (SMP47512); Cardiolipin Biosynthesis CL(a-13:0/i-19:0/18:2(9Z,11Z)/18:2(9Z,11Z)) (SMP47513); Cardiolipin Biosynthesis CL(a-13:0/i-19:0/18:2(9Z,11Z)/a-13:0) (SMP47514); Cardiolipin Biosynthesis CL(a-13:0/i-19:0/18:2(9Z,11Z)/a-15:0) (SMP47515); Cardiolipin Biosynthesis CL(a-13:0/i-19:0/18:2(9Z,11Z)/a-17:0) (SMP47516); Cardiolipin Biosynthesis CL(a-13:0/i-19:0/18:2(9Z,11Z)/a-21:0) (SMP47517); Cardiolipin Biosynthesis CL(a-13:0/i-19:0/18:2(9Z,11Z)/a-25:0) (SMP47518); Cardiolipin Biosynthesis CL(a-13:0/i-19:0/18:2(9Z,11Z)/i-12:0) (SMP47519); Cardiolipin Biosynthesis CL(a-13:0/i-19:0/18:2(9Z,11Z)/i-13:0) (SMP47520); Cardiolipin Biosynthesis CL(a-13:0/i-19:0/18:2(9Z,11Z)/i-14:0) (SMP47521); Cardiolipin Biosynthesis CL(a-13:0/i-19:0/18:2(9Z,11Z)/i-15:0) (SMP47522); Cardiolipin Biosynthesis CL(a-13:0/i-19:0/18:2(9Z,11Z)/i-16:0) (SMP47523); Cardiolipin Biosynthesis CL(a-13:0/i-19:0/18:2(9Z,11Z)/i-17:0) (SMP47524); Cardiolipin Biosynthesis CL(a-13:0/i-19:0/18:2(9Z,11Z)/i-18:0) (SMP47525); Cardiolipin Biosynthesis CL(a-13:0/i-19:0/18:2(9Z,11Z)/i-19:0) (SMP47526); Cardiolipin Biosynthesis CL(a-13:0/i-19:0/18:2(9Z,11Z)/i-20:0) (SMP47527); Cardiolipin Biosynthesis CL(a-13:0/i-19:0/18:2(9Z,11Z)/i-21:0) (SMP47528); Cardiolipin Biosynthesis CL(a-13:0/i-19:0/18:2(9Z,11Z)/i-22:0) (SMP47529); Cardiolipin Biosynthesis CL(a-13:0/i-19:0/18:2(9Z,11Z)/i-24:0) (SMP47530); Cardiolipin Biosynthesis CL(a-13:0/i-19:0/a-13:0/18:2(9Z,11Z)) (SMP47531); Cardiolipin Biosynthesis CL(a-13:0/i-19:0/a-13:0/a-13:0) (SMP47532); Cardiolipin Biosynthesis CL(a-13:0/i-19:0/a-13:0/a-15:0) (SMP47533); Cardiolipin Biosynthesis CL(a-13:0/i-19:0/a-13:0/a-17:0) (SMP47534); Cardiolipin Biosynthesis CL(a-13:0/i-19:0/a-13:0/a-21:0) (SMP47535); Cardiolipin Biosynthesis CL(a-13:0/i-19:0/a-13:0/a-25:0) (SMP47536); Cardiolipin Biosynthesis CL(a-13:0/i-19:0/a-13:0/i-12:0) (SMP47537); Cardiolipin Biosynthesis CL(a-13:0/i-19:0/a-13:0/i-13:0) (SMP47538); Cardiolipin Biosynthesis CL(a-13:0/i-19:0/a-13:0/i-14:0) (SMP47539); Cardiolipin Biosynthesis CL(a-13:0/i-19:0/a-13:0/i-15:0) (SMP47540); Cardiolipin Biosynthesis CL(a-13:0/i-19:0/a-13:0/i-16:0) (SMP47541); Cardiolipin Biosynthesis CL(a-13:0/i-19:0/a-13:0/i-17:0) (SMP47542); Cardiolipin Biosynthesis CL(a-13:0/i-19:0/a-13:0/i-18:0) (SMP47543); Cardiolipin Biosynthesis CL(a-13:0/i-19:0/a-13:0/i-19:0) (SMP47544); Cardiolipin Biosynthesis CL(a-13:0/i-19:0/a-13:0/i-20:0) (SMP47545); Cardiolipin Biosynthesis CL(a-13:0/i-19:0/a-13:0/i-21:0) (SMP47546); Cardiolipin Biosynthesis CL(a-13:0/i-19:0/a-13:0/i-22:0) (SMP47547); Cardiolipin Biosynthesis CL(a-13:0/i-19:0/a-13:0/i-24:0) (SMP47548); Cardiolipin Biosynthesis CL(a-13:0/i-19:0/a-15:0/18:2(9Z,11Z)) (SMP47549); Cardiolipin Biosynthesis CL(a-13:0/i-19:0/a-15:0/a-13:0) (SMP47550); Cardiolipin Biosynthesis CL(a-13:0/i-19:0/a-15:0/a-15:0) (SMP47551); Cardiolipin Biosynthesis CL(a-13:0/i-19:0/a-15:0/a-17:0) (SMP47552); Cardiolipin Biosynthesis CL(a-13:0/i-19:0/a-15:0/a-21:0) (SMP47553); Cardiolipin Biosynthesis CL(a-13:0/i-19:0/a-15:0/a-25:0) (SMP47554); Cardiolipin Biosynthesis CL(a-13:0/i-19:0/a-15:0/i-12:0) (SMP47555); Cardiolipin Biosynthesis CL(a-13:0/i-19:0/a-15:0/i-13:0) (SMP47556); Cardiolipin Biosynthesis CL(a-13:0/i-19:0/a-15:0/i-14:0) (SMP47557); Cardiolipin Biosynthesis CL(a-13:0/i-19:0/a-15:0/i-15:0) (SMP47558); Cardiolipin Biosynthesis CL(a-13:0/i-19:0/a-15:0/i-16:0) (SMP47559); Cardiolipin Biosynthesis CL(a-13:0/i-19:0/a-15:0/i-17:0) (SMP47560); Cardiolipin Biosynthesis CL(a-13:0/i-19:0/a-15:0/i-18:0) (SMP47561); Cardiolipin Biosynthesis CL(a-13:0/i-19:0/a-15:0/i-19:0) (SMP47562); Cardiolipin Biosynthesis CL(a-13:0/i-19:0/a-15:0/i-20:0) (SMP47563); Cardiolipin Biosynthesis CL(a-13:0/i-19:0/a-15:0/i-21:0) (SMP47564); Cardiolipin Biosynthesis CL(a-13:0/i-19:0/a-15:0/i-22:0) (SMP47565); Cardiolipin Biosynthesis CL(a-13:0/i-19:0/a-15:0/i-24:0) (SMP47566); Cardiolipin Biosynthesis CL(a-13:0/i-19:0/a-17:0/18:2(9Z,11Z)) (SMP47567); Cardiolipin Biosynthesis CL(a-13:0/i-19:0/a-17:0/a-13:0) (SMP47568); Cardiolipin Biosynthesis CL(a-13:0/i-19:0/a-17:0/a-15:0) (SMP47569); Cardiolipin Biosynthesis CL(a-13:0/i-19:0/a-17:0/a-17:0) (SMP47570); Cardiolipin Biosynthesis CL(a-13:0/i-19:0/a-17:0/a-21:0) (SMP47571); Cardiolipin Biosynthesis CL(a-13:0/i-19:0/a-17:0/a-25:0) (SMP47572); Cardiolipin Biosynthesis CL(a-13:0/i-19:0/a-17:0/i-12:0) (SMP47573); Cardiolipin Biosynthesis CL(a-13:0/i-19:0/a-17:0/i-13:0) (SMP47574); Cardiolipin Biosynthesis CL(a-13:0/i-19:0/a-17:0/i-14:0) (SMP47575); Cardiolipin Biosynthesis CL(a-13:0/i-19:0/a-17:0/i-15:0) (SMP47576); Cardiolipin Biosynthesis CL(a-13:0/i-19:0/a-17:0/i-16:0) (SMP47577); Cardiolipin Biosynthesis CL(a-13:0/i-19:0/a-17:0/i-17:0) (SMP47578); Cardiolipin Biosynthesis CL(a-13:0/i-19:0/a-17:0/i-18:0) (SMP47579); Cardiolipin Biosynthesis CL(a-13:0/i-19:0/a-17:0/i-19:0) (SMP47580); Cardiolipin Biosynthesis CL(a-13:0/i-19:0/a-17:0/i-20:0) (SMP47581); Cardiolipin Biosynthesis CL(a-13:0/i-19:0/a-17:0/i-21:0) (SMP47582); Cardiolipin Biosynthesis CL(a-13:0/i-19:0/a-17:0/i-22:0) (SMP47583); Cardiolipin Biosynthesis CL(a-13:0/i-19:0/a-17:0/i-24:0) (SMP47584); Cardiolipin Biosynthesis CL(a-13:0/i-19:0/a-21:0/18:2(9Z,11Z)) (SMP47585); Cardiolipin Biosynthesis CL(a-13:0/i-19:0/a-21:0/a-13:0) (SMP47586); Cardiolipin Biosynthesis CL(a-13:0/i-19:0/a-21:0/a-15:0) (SMP47587); Cardiolipin Biosynthesis CL(a-13:0/i-19:0/a-21:0/a-17:0) (SMP47588); Cardiolipin Biosynthesis CL(a-13:0/i-19:0/a-21:0/a-21:0) (SMP47589); Cardiolipin Biosynthesis CL(a-13:0/i-19:0/a-21:0/a-25:0) (SMP47590); Cardiolipin Biosynthesis CL(a-13:0/i-19:0/a-21:0/i-12:0) (SMP47591); Cardiolipin Biosynthesis CL(a-13:0/i-19:0/a-21:0/i-13:0) (SMP47592); Cardiolipin Biosynthesis CL(a-13:0/i-19:0/a-21:0/i-14:0) (SMP47593); Cardiolipin Biosynthesis CL(a-13:0/i-19:0/a-21:0/i-15:0) (SMP47594); Cardiolipin Biosynthesis CL(a-13:0/i-19:0/a-21:0/i-16:0) (SMP47595); Cardiolipin Biosynthesis CL(a-13:0/i-19:0/a-21:0/i-17:0) (SMP47596); Cardiolipin Biosynthesis CL(a-13:0/i-19:0/a-21:0/i-18:0) (SMP47597); Cardiolipin Biosynthesis CL(a-13:0/i-19:0/a-21:0/i-19:0) (SMP47598); Cardiolipin Biosynthesis CL(a-13:0/i-19:0/a-21:0/i-20:0) (SMP47599); Cardiolipin Biosynthesis CL(a-13:0/i-19:0/a-21:0/i-21:0) (SMP47600); Cardiolipin Biosynthesis CL(a-13:0/i-19:0/a-21:0/i-22:0) (SMP47601); Cardiolipin Biosynthesis CL(a-13:0/i-19:0/a-21:0/i-24:0) (SMP47602); Cardiolipin Biosynthesis CL(a-13:0/i-19:0/a-25:0/18:2(9Z,11Z)) (SMP47603); Cardiolipin Biosynthesis CL(a-13:0/i-19:0/a-25:0/a-13:0) (SMP47604); Cardiolipin Biosynthesis CL(a-13:0/i-19:0/a-25:0/a-15:0) (SMP47605); Cardiolipin Biosynthesis CL(a-13:0/i-19:0/a-25:0/a-17:0) (SMP47606); Cardiolipin Biosynthesis CL(a-13:0/i-19:0/a-25:0/a-21:0) (SMP47607); Cardiolipin Biosynthesis CL(a-13:0/i-19:0/a-25:0/a-25:0) (SMP47608); Cardiolipin Biosynthesis CL(a-13:0/i-19:0/a-25:0/i-12:0) (SMP47609); Cardiolipin Biosynthesis CL(a-13:0/i-19:0/a-25:0/i-13:0) (SMP47610); Cardiolipin Biosynthesis CL(a-13:0/i-19:0/a-25:0/i-14:0) (SMP47611); Cardiolipin Biosynthesis CL(a-13:0/i-19:0/a-25:0/i-15:0) (SMP47612); Cardiolipin Biosynthesis CL(a-13:0/i-19:0/a-25:0/i-16:0) (SMP47613); Cardiolipin Biosynthesis CL(a-13:0/i-19:0/a-25:0/i-17:0) (SMP47614); Cardiolipin Biosynthesis CL(a-13:0/i-19:0/a-25:0/i-18:0) (SMP47615); Cardiolipin Biosynthesis CL(a-13:0/i-19:0/a-25:0/i-19:0) (SMP47616); Cardiolipin Biosynthesis CL(a-13:0/i-19:0/a-25:0/i-20:0) (SMP47617); Cardiolipin Biosynthesis CL(a-13:0/i-19:0/a-25:0/i-21:0) (SMP47618); Cardiolipin Biosynthesis CL(a-13:0/i-19:0/a-25:0/i-22:0) (SMP47619); Cardiolipin Biosynthesis CL(a-13:0/i-19:0/a-25:0/i-24:0) (SMP47620); Cardiolipin Biosynthesis CL(a-13:0/i-19:0/i-12:0/18:2(9Z,11Z)) (SMP47621); Cardiolipin Biosynthesis CL(a-13:0/i-19:0/i-12:0/a-13:0) (SMP47622); Cardiolipin Biosynthesis CL(a-13:0/i-19:0/i-12:0/a-15:0) (SMP47623); Cardiolipin Biosynthesis CL(a-13:0/i-19:0/i-12:0/a-17:0) (SMP47624); Cardiolipin Biosynthesis CL(a-13:0/i-19:0/i-12:0/a-21:0) (SMP47625); Cardiolipin Biosynthesis CL(a-13:0/i-19:0/i-12:0/a-25:0) (SMP47626); Cardiolipin Biosynthesis CL(a-13:0/i-19:0/i-12:0/i-12:0) (SMP47627); Cardiolipin Biosynthesis CL(a-13:0/i-19:0/i-12:0/i-13:0) (SMP47628); Cardiolipin Biosynthesis CL(a-13:0/i-19:0/i-12:0/i-14:0) (SMP47629); Cardiolipin Biosynthesis CL(a-13:0/i-19:0/i-12:0/i-15:0) (SMP47630); Cardiolipin Biosynthesis CL(a-13:0/i-19:0/i-12:0/i-16:0) (SMP47631); Cardiolipin Biosynthesis CL(a-13:0/i-19:0/i-12:0/i-17:0) (SMP47632); Cardiolipin Biosynthesis CL(a-13:0/i-19:0/i-12:0/i-18:0) (SMP47633); Cardiolipin Biosynthesis CL(a-13:0/i-19:0/i-12:0/i-19:0) (SMP47634); Cardiolipin Biosynthesis CL(a-13:0/i-19:0/i-12:0/i-20:0) (SMP47635); Cardiolipin Biosynthesis CL(a-13:0/i-19:0/i-12:0/i-21:0) (SMP47636); Cardiolipin Biosynthesis CL(a-13:0/i-19:0/i-12:0/i-22:0) (SMP47637); Cardiolipin Biosynthesis CL(a-13:0/i-19:0/i-12:0/i-24:0) (SMP47638); Cardiolipin Biosynthesis CL(a-13:0/i-19:0/i-13:0/18:2(9Z,11Z)) (SMP47639); Cardiolipin Biosynthesis CL(a-13:0/i-19:0/i-13:0/a-13:0) (SMP47640); Cardiolipin Biosynthesis CL(a-13:0/i-19:0/i-13:0/a-15:0) (SMP47641); Cardiolipin Biosynthesis CL(a-13:0/i-19:0/i-13:0/a-17:0) (SMP47642)

Protein: Phosphatidate cytidylyltransferase 2 (gene CDS2, UniProt O95674, HMDBP00746, locus 20p13); also called CDP-DAG synthase 2, CDP-DG synthase 2, CDP-diacylglycerol synthase 2, CDP-diglyceride pyrophosphorylase 2, CDP-diglyceride synthase 2, CDS 2, CTP:phosphatidate cytidylyltransferase 2 (part 41 of 91)